AGORA2 Escherichia coli KTE206: Fructose and mannose metabolism
Organism: Escherichia coli KTE206
29 reactions and 60 genes.

reaction | equation | compartment | EC | gene rule | PMID
alpha-D-mannosyl-3-phosphoglycerate phosphohydrolase | 2-(alpha-D-Mannosyl)-3-phosphoglycerate + H2O <=> H+ + 2(alpha-D-Mannosyl)-D-glycerate + phosphate | cytosol | - | WP_001295884.1 | -
D-Fructose 2-phosphate phosphatase | beta-D-Fructose 2-phosphate + H2O <=> D-Fructose + H+ + phosphate | cytosol | - | WP_001298457.1 | -
Hexokinase (D-Fructose:ATP) | ATP + D-Fructose => ADP + D-Fructose 6-phosphate + H+ | cytosol | 2.7.1.1, 2.7.1.4 | - | -
ADP:D-fructose-6-phosphate 1-phosphotransferase | ADP + D-Fructose 6-phosphate <=> AMP + D-Fructose 1,6-bisphosphate + H+ | cytosol | - | A15M_RS03380 or WP_000196715.1 or A15M_RS06955 or WP_001361791.1 or A15M_RS20170 or WP_000350265.1 | -
mannitol-1-phosphate 5-dehydrogenase | D-Mannitol 1-phosphate + NAD+ <=> D-Fructose 6-phosphate + H+ + NADH | cytosol | 1.1.1.17 | (WP_071525855.1 or A15M_RS04220 or WP_000645429.1) or (WP_071525855.1 or A15M_RS04220 or WP_000645429.1) | -
Mannose-6-Phosphate Isomerase | D-Mannose 6-phosphate <=> D-Fructose 6-phosphate | cytosol | 5.3.1.8 | WP_001170643.1 or A15M_RS11745 or A15M_RS14225 or A15M_RS11820 | -
sorbitol-6-phosphate dehydrogenase | NAD+ + D-Sorbitol 6-phosphate <=> D-Fructose 6-phosphate + H+ + NADH | cytosol | 1.1.1.140 | (A15M_RS01950 or WP_001195435.1 or A15M_RS08895) or (A15M_RS08895 or WP_001195435.1 or A15M_RS01950) | -
Ketohexokinase | ATP + D-Fructose => ADP + D-Fructose 1-phosphate + H+ | cytosol | 2.7.1.3 | A15M_RS02195 | -
D-Fructose 1-Phosphate D-Glyceraldehyde-3-Phosphate-Lyase | D-Fructose 1-phosphate <=> Dihydroxyacetone phosphate + D-Glyceraldehyde | cytosol | 4.1.2.13 | A15M_RS07730 or WP_000440772.1 | -
L-fuculose 1-phosphate aldolase | L-Fuculose 1-phosphate <=> Dihydroxyacetone phosphate + (S)-lactaldehyde | cytosol | 4.1.2.17 | A15M_RS08365 or A15M_RS06500 | -
Rhamnulose-1-phosphate aldolase | L-Rhamnulose 1-phosphate <=> Dihydroxyacetone phosphate + (S)-lactaldehyde | cytosol | 4.1.2.19 | A15M_RS02585 or WP_001179744.1 | -
Triokinase | ATP + D-Glyceraldehyde => ADP + Glyceraldehyde 3-phosphate + H+ | cytosol | 2.7.1.28 | A15M_RS19020 or WP_001298339.1 | -
xylose isomerase | D-glucose <=> D-Fructose | cytosol | 5.3.1.5 | (A15M_RS04360 or WP_001149592.1) or (A15M_RS01925 or WP_000789981.1) | -
ATP:erythritol 4-phosphotransferase | ATP + Erythritol <=> ADP + D-Erythritol 4-phosphate | cytosol | - | A15M_RS02470 or WP_000136788.1 | -
Fructose-2, 6-Bisphosphate 2-Phosphatase | beta-D-fructofuranose 2,6-bisphosphate(4-) + H2O => D-Fructose 6-phosphate + phosphate | cytosol | 3.1.3.46 | A15M_RS19175 or A15M_RS02380 or A15M_RS02390 | -
L-fucose isomerase | L-fucose <=> L-fuculose | cytosol | 5.3.1.25 | WP_000724159.1 or A15M_RS08355 | -
L-fuculokinase | ATP + L-fuculose => ADP + L-Fuculose 1-phosphate + H+ | cytosol | 2.7.1.51 | (WP_000808355.1 or A15M_RS08350) or WP_001171673.1 | -
Fucokinase | ATP + L-fucose => ADP + L-Fucose 1-phosphate + H+ | cytosol | 2.7.1.52 | WP_000091263.1 or A15M_RS11170 | -
Hexokinase (D-Mannose:ATP) | ATP + D-Mannose => ADP + H+ + D-Mannose 6-phosphate | cytosol | 2.7.1.1, 2.7.1.7 | - | -
Phosphomannomutase | D-Mannose 1-phosphate <=> D-Mannose 6-phosphate | cytosol | 5.4.2.8 | A15M_RS11825 or A15M_RS11750 | -
Mannose-1-Phosphate Guanylyltransferase (GDP) | GDP + H+ + D-Mannose 1-phosphate => GDP-alpha-D-mannose(2-) + phosphate | cytosol | 2.7.7.22 | (A15M_RS11820 or A15M_RS11745) or (A15M_RS11820 or A15M_RS11745) | -
GDP-D-Mannose Dehydratase | GDP-alpha-D-mannose(2-) => GDP-4-dehydro-6-deoxy-alpha-D-mannose(2-) + H2O | cytosol | 4.2.1.47 | WP_000048189.1 or A15M_RS11725 | -
GDP-L-Fucose Synthase | GDP-4-dehydro-6-deoxy-alpha-D-mannose(2-) + H+ + NADPH => GDP-L-fucose(2-) + NADP+ | cytosol | 1.1.1.271 | A15M_RS11730 | -
Alpha-galactosidase (EC 3.2.1.22) | H2O + mannotriose (beta-1,4) <=> D-Galactose + Melibiose | cytosol | 3.2.1.22 | A15M_RS01380 | -
mannitol 1 phosphatase | H2O + D-Mannitol 1-phosphate => D-Mannitol + phosphate | cytosol | - | A15M_RS17020 | -
L-rhamnose isomerase | L-Rhamnose <=> L-Rhamnulose | cytosol | 5.3.1.14 | (A15M_RS02580 or WP_001298699.1) or (A15M_RS02580 or WP_001298699.1) | -
rhamnulokinase | ATP + L-Rhamnulose => ADP + H+ + L-Rhamnulose 1-phosphate | cytosol | 2.7.1.5 | WP_000144094.1 or A15M_RS02575 | -
salicylaldehyde:NAD+ oxidoreductase | H2O + NAD+ + Salicylaldehyde <=> 2 H+ + NADH + Salicylic acid, o-Hydroxybenzoic acid | cytosol | - | WP_000799949.1 or WP_001289157.1 or A15M_RS05010 | -
L-sorbose 1-phosphate reductase | NADPH + L-Sorbose 1-phosphate <=> NADP+ + D-Sorbitol 6-phosphate | cytosol | 1.1.1.- | A15M_RS01975 or WP_000858552.1 or WP_000853183.1 | -

Genes: A15M_RS03380, WP_000196715.1, A15M_RS06955, WP_001361791.1, A15M_RS20170, WP_000350265.1, WP_001295884.1, WP_001298457.1, A15M_RS02470, WP_000136788.1, A15M_RS07730, WP_000440772.1, A15M_RS19175, A15M_RS02380, A15M_RS02390, WP_000724159.1, A15M_RS08355, WP_000808355.1, A15M_RS08350, WP_001171673.1, A15M_RS08365, A15M_RS06500, WP_000091263.1, A15M_RS11170, A15M_RS11730, WP_000048189.1, A15M_RS11725, A15M_RS02195, WP_071525855.1, A15M_RS04220, WP_000645429.1, A15M_RS11820, A15M_RS11745, WP_001170643.1, A15M_RS14225, A15M_RS01380, A15M_RS17020, A15M_RS11825, A15M_RS11750, A15M_RS02580, WP_001298699.1, WP_000144094.1, A15M_RS02575, A15M_RS02585, WP_001179744.1, A15M_RS01950, WP_001195435.1, A15M_RS08895, WP_000799949.1, WP_001289157.1, A15M_RS05010, A15M_RS01975, WP_000858552.1, WP_000853183.1, A15M_RS19020, WP_001298339.1, A15M_RS04360, WP_001149592.1, A15M_RS01925, WP_000789981.1